Ubiquinone and other terpenoid-quinone biosynthesis in Alistipes sp. An31A & Marseille-P5061 & UBA1813 (metagenomic species pangenome msp_0537)
Subsystem of Gut microbiome atlas model msp_0537, a genome-scale metabolic model of Alistipes sp. An31A & Marseille-P5061 & UBA1813 (metagenomic species pangenome msp_0537). It holds 8 reactions.
The model file names no subsystems; reactions are grouped by the subsystem or pathway that their identifiers have in BiGG, VMH, KEGG or MetaCyc, so a group may be only a fragment of its pathway.

- 2-Oxoglutarate + L-Tyrosine <=> L-Glutamate + p-hydroxyphenylpyruvate in the cytosol. L-Tyrosine:2-oxoglutarate aminotransferase (EC 2.6.1.1, 2.6.1.1, 2.6.1.9, 2.6.1.5, 2.6.1.57, 2.6.1.9), no gene assigned.
- S-Adenosyl-L-methionine + 2-Octaprenyl-6-hydroxyphenol => S-Adenosyl-homocysteine + H+ + 2-Octaprenyl-6-methoxyphenol in the cytosol. 2-octaprenyl-6-hydroxyphenol methylase (EC 2.1.1.64), no gene assigned.
- S-Adenosyl-L-methionine + 2-Octaprenyl-3-methyl-5-hydroxy-6-methoxy-1,4-benzoquinone <=> S-Adenosyl-homocysteine + Ubiquinone-8 in the cytosol. 3-demethylubiquinone-9 3-o-methyltransferase (EC 2.1.1.64), no gene assigned.
- S-Adenosyl-L-methionine + 3-Polyprenylcatechol <=> S-Adenosyl-homocysteine + 2-Polyprenyl-6-methoxyphenol in the cytosol. S-adenosyl-L-methionine:3-polyprenylcatechol 1-O-methyltransferase (EC 2.1.1.-), no gene assigned.
- S-Adenosyl-L-methionine + 2-Octaprenyl-6-methoxy-1,4-benzoquinone => S-Adenosyl-homocysteine + H+ + 2-Octaprenyl-3-methyl-6-methoxy-1,4-benzoquinone in the cytosol. rxn03397 (EC 2.1.1.-), no gene assigned.
- 1-4-Dihydroxy-2-naphthoate + Phytyl diphosphate => CO2 + PPi + H+ + Demethylphylloquinone in the cytosol. rxn04673 (EC 2.5.1.-), no gene assigned.
- S-Adenosyl-L-methionine + Demethylphylloquinone => S-Adenosyl-homocysteine + H+ + Vitamin K1 in the cytosol. rxn04674 (EC 2.1.1.-), no gene assigned.
- S-Adenosyl-L-methionine + H+ + 2dmmq7 => S-Adenosyl-homocysteine + mql7 in the cytosol. s-adenosylmethione:2-demethylmenaquinol methyltransferase (EC 2.1.1.-), no gene assigned.